iUL909 (iAMB-RWTH-Aachen/Opol-GSMM): genome-scale metabolic model of an organism or community that the file does not name
File iUL909.mat in the GitHub repository iAMB-RWTH-Aachen/Opol-GSMM.

The model has 2263 reactions, 1637 metabolites and 911 genes. Metabolites by compartment: cytosol 858, mitochondrion 285, extracellular space 198, peroxisome 122, endoplasmic reticulum 72, nucleus 40, vacuole 33, Golgi apparatus 28, mitochondrial intermembrane space 1.
The model file names no subsystems; reactions are grouped by the subsystem or pathway that their identifiers have in BiGG, VMH, KEGG or MetaCyc, so a group may be only a fragment of its pathway.

Subsystems (reactions, genes):
- Reactions with no subsystem: 472, 254
- Exchange and demand reactions: 198, 0
- Transport: 140, 22
- Transport, extracellular: 125, 44
- Transport, Mitochondrial: 113, 22
- Nucleotide Salvage Pathway: 84, 40
- Sphingolipid Metabolism: 61, 16
- Cofactor and Prosthetic Group Biosynthesis: 56, 54
- Transport, Peroxisomal: 38, 3
- Alternate Carbon Metabolism: 37, 41
- Arginine and proline metabolism: 37, 30
- Transport, Nuclear: 32, 0
- Fatty Acid Degradation: 32, 11
- Tyrosine, Tryptophan, and Phenylalanine Metabolism: 30, 27
- Valine, leucine, and isoleucine metabolism: 30, 16
- Purine and Pyrimidine Biosynthesis: 26, 20
- Folate Metabolism: 24, 14
- Sphingolipid metabolism: 24, 12
- Transport, Vacuolar: 23, 10
- Tryptophan metabolism: 22, 17
- Complex Alcohol Metabolism: 21, 8
- Nucleotide Metabolism: 20, 3
- Sterol Metabolism: 19, 21
- Pyruvate metabolism: 19, 19
- N-Glycan biosynthesis: 18, 22
- Citric Acid Cycle: 17, 18
- Glycolysis / Gluconeogenesis: 16, 21
- Transport, ER: 15, 0
- Histidine metabolism: 15, 12
- Fatty Acid Metabolism: 15, 16
- Fatty Acid Biosynthesis: 14, 4
- Inositol phosphate Metabolism: 14, 3
- Glycine and Serine Metabolism: 13, 11
- Threonine and Lysine Metabolism: 13, 9
- Methionine Metabolism: 13, 7
- Pentose phosphate pathway: 13, 16
- Oxidative Phosphorylation: 12, 82
- Inositol phosphate metabolism: 12, 5
- Transport, Golgi Apparatus: 11, 2
- Transport, Endoplasmic Reticular: 11, 0
- Fatty acid biosynthesis: 11, 8
- Glutamate metabolism: 11, 12
- Lysine metabolism: 11, 7
- Glycosylphosphatidylinositol (GPI)-anchor biosynthesis: 11, 18
- NAD Biosynthesis: 10, 7
- Cysteine Metabolism: 10, 16
- Quinone Biosynthesis: 9, 8
- Alanine and Aspartate Metabolism: 9, 9
- Anaplerotic Reactions: 9, 8
- Glycerophospholipid metabolism: 8, 7
- Pyridoxine Metabolism: 7, 6
- Transport, Extracellular: 7, 0
- Fructose and mannose metabolism: 7, 10
- Pantothenate and CoA biosynthesis: 7, 4
- Glycine, serine and threonine metabolism: 7, 5
- Cholesterol metabolism: 7, 7
- Sterol Biosynthesis: 7, 3
- Cell Envelope Biosynthesis: 7, 5
- Tyrosine metabolism: 7, 5
- Other Amino Acid Metabolism: 6, 4
- Riboflavin metabolism: 6, 5
- Nucleotides: 6, 7
- Glycerolipid metabolism: 6, 6
- Pyrimidine synthesis: 6, 1
- Phospholipid Metabolism: 5, 3
- Ubiquinone Biosynthesis: 5, 0
- Urea cycle/amino group metabolism: 5, 6
- NAD Metabolism: 5, 4
- Thiamine metabolism: 5, 2
- Vitamin and cofactor biosynthesis: 4, 0
- Starch and sucrose metabolism: 4, 5
- Glycoprotein Metabolism: 4, 6
- Fatty acid activation: 4, 2
- Porphyrin and chlorophyll metabolism: 4, 6
- Membrane Lipid Metabolism: 4, 6
- Transport, mitochondria: 4, 2
- Heme Biosynthesis: 4, 2
- Nitrogen metabolism: 4, 4
- Pyrimidine metabolism: 4, 6
- Biomass Composition: 3, 0
- Carbohydrate Metabolism: 3, 0
- Thiamine Metabolism: 3, 0
- Arabinose Metabolism: 3, 2
- Arginine and Proline Metabolism: 3, 1
- Vitamin B6 metabolism: 3, 1
- Glutathione metabolism: 3, 4
- Glycine, serine, alanine, and threonine metabolism: 3, 2
- Methylglyoxal Metabolism: 3, 4
- Polyphosphate Metabolism: 2, 2
- Glycosylation pathway: 2, 4
- Galactose Metabolism: 2, 1
- N-Glycan Metabolism: 2, 4
- Pentose and glucuronate interconversions: 2, 2
- Butanoate metabolism: 2, 1
- Purine metabolism: 2, 2
- Taurine and hypotaurine metabolism: 2, 3
- Propanoate metabolism: 2, 1
- TCA cycle: 2, 1
- Glyoxylate and dicarboxylate metabolism: 2, 1
- Biomass and maintenance functions: 2, 27
- ROS Detoxification: 2, 5
- Aminosugars metabolism: 2, 2
- Fatty acid oxidation: 2, 2
- Purine synthesis: 2, 2
- Other: 1, 1
- Propanoate Metabolism: 1, 0
- Fructose and Mannose Metabolism: 1, 0
- Amino sugar and nucleotide sugar Metabolism: 1, 1
- Pyruvate Metabolism: 1, 0
- Pantothenate and COA Biosynthesis: 1, 0
- Sugar alcohol and other sugar Metabolism: 1, 0
- GlycolysisGluconeogenesis: 1, 1
- --: 1, 0
- C5-Branched dibasic acid metabolism: 1, 2
- Proline Metabolism: 1, 1
- Cofactor and Prosthetic Group Metabolism: 1, 2
- Terpenoid backbone biosynthesis: 1, 0
- Phospholipid Biosynthesis: 1, 0
- Transport of unknown mechanism: 1, 0
- Vitamins & Cofactor Biosynthesis: 1, 0
- Aminosugar metabolism: 1, 1
- D-Alanine metabolism: 1, 0
- Fatty acid elongation: 1, 2
- Folate biosynthesis: 1, 1
- Valine, leucine and isoleucine degradation: 1, 2
- Inorganic Ion Transport and Metabolism: 1, 1
- Respiratory chain: 1, 1
- EICOSANOID METABOLISM: 1, 1
- Inositol Metabolism: 1, 0
- CoA Biosynthesis: 1, 1
- Amino Acid Metabolism: 1, 2
- beta-Alanine metabolism: 1, 0
- Transport, Glycosomal: 1, 0
- Energy Production and Conversion: 1, 2
- Fatty acid oxidation, peroxisome: 1, 0
- NO3 transport: 1, 1
- IMP Biosynthesis: 1, 1
- Biotin metabolism: 1, 1
- Steroid biosynthesis: 1, 2
- Carnitine shuttle: 1, 2
- Methane metabolism: 1, 2
- Galactose metabolism: 1, 1
- Glyoxylate Metabolism: 1, 1
- Nicotinate and nicotinamide metabolism: 1, 1
- Fatty acid synthesis: 1, 1
- Aromatic Compounds Degradation, Phenylacetyl CoA Catabolom: 1, 3

Biomass reaction BIOMASS: 0.369 Carbohydrates + 0.0013 DNA + 0.062 Lipids + 0.37 Protein + 0.066 RNA + 71.98 ATP + Cofactors and small molecules + 71.98 H2O => 71.98 ADP + Biomass + 71.98 H+ + 71.98 Phosphate

Biomass reaction BIOMASS8020: 0.359 Carbohydrates + 0.001 DNA + 0.088 Lipids + 0.349 Protein + 0.05 RNA + 104.7 ATP + Cofactors and small molecules + 104.7 H2O => 104.7 ADP + Biomass + 104.7 H+ + 104.7 Phosphate